SRR9205544.asm1 (Gibbons-Lab/2021_microbiome_course_data): Selenoamino acid metabolism
Organism: an organism or community that the file does not name
6 reactions and 6 genes.
The model file names no subsystems; reactions are grouped by the subsystem or pathway that their identifiers have in BiGG, VMH, KEGG or MetaCyc, so a group may be only a fragment of its pathway.

reaction | equation | compartment | EC | gene rule | PMID
Se-Adenosylselenohomocysteine hydrolase | H2O + Se-Adenosylselenohomocysteine → Adenosine + Selenohomocysteine | cytosol | 3.3.1.1 | k141_31_122 | -
Se-Adenosylselenohomocysteine hydrolase | H2O + Se-Adenosylselenohomocysteine ⇌ Adenosine + Selenohomocysteine | cytosol | 3.3.1.1 | k141_31_122 | -
Selenate adenylyltransferase | ATP + H+ + Selenate → Adenylylselenate + Diphosphate | cytosol | 2.7.7.4 | k141_15_6 or (k141_15_4 and k141_15_5) | -
Adenylyl-selenate kinase | Adenylylselenate + ATP → 3'-Phosphoadenylylselenate + ADP + H+ | cytosol | 2.7.1.25 | k141_15_6 or (k141_15_4 and k141_15_5) | -
O3-Acetyl-L-serine acetate-lyase (adding hydrogen sulfide), cytosol | O-Acetyl-L-serine + Selenide → Acetate + Selenocysteine | cytosol | 2.5.1.47 | k141_104_66 | -
Selenocysteine lyase (nadph) | NADPH + Selenocysteine → L-Alanine + NADP+ + Selenide | cytosol | - | k141_88_108 | -